One subsystem of Model Exported from COBRA Toolbox (Porthmeus/MeMoMe), a genome-scale metabolic model of an organism or community that the file does not name: 4 reactions.

1. Carbamoyl-phosphate:L-aspartate carbamoyltransferase, EC 2.1.3.2
   L-Aspartate + Carbamoylphosphate → Phosphate + H+ + N-Carbamoyl-L-aspartate  (cytosol)

2. (S)-Dihydroorotate amidohydrolase, EC 3.5.2.3
   H2O + S-Dihydroorotate ⇌ H+ + N-Carbamoyl-L-aspartate  (cytosol)

3. Orotidine-5'-phosphate:pyrophosphate phosphoribosyltransferase, EC 2.4.2.10
   PRPP + Orotate → PPi + Orotidylic acid  (cytosol)

4. Orotidine-5'-phosphate carboxy-lyase, EC 4.1.1.23
   H+ + Orotidylic acid → CO2 + UMP  (cytosol)

Subsystem: (32) Pyrimidine Nucleotide Biosynthesis- UMP biosynthesis